D-Glutamine and D-glutamate metabolism in an organism or community that the file does not name
Subsystem of HOT1A3_2OrMore_nogap_model_SEED_model (wosnat/HOT1A3-model), a genome-scale metabolic model of an organism or community that the file does not name. It holds 3 reactions and 3 genes.
The model file names no subsystems; reactions are grouped by the subsystem or pathway that their identifiers have in BiGG, VMH, KEGG or MetaCyc, so a group may be only a fragment of its pathway.

reaction | equation | compartment | EC | gene rule | PMID
UDP-N-acetylmuramate:L-alanine ligase (ADP-forming) | ATP + L-Alanine + UDP-MurNAc → ADP + Phosphate + H+ + UDP-N-acetylmuramoyl-L-alanine | cytosol_0 | 6.3.2.8 | ACZ81_RS14760 | -
UDP-N-acetylmuramoyl-L-alanine:D-glutamate ligase(ADP-forming) | ATP + D-Glutamate + UDP-N-acetylmuramoyl-L-alanine → ADP + Phosphate + H+ + UDP-N-acetylmuramoyl-L-alanyl-D-glutamate | cytosol_0 | 6.3.2.9 | ACZ81_RS14775 | -
D-Glutamine amidohydrolase | H2O + D-Glutamine ⇌ NH3 + D-Glutamate | cytosol_0 | 3.5.1.2, 3.5.1.35, 3.5.1.38 | ACZ81_RS13670 | -